AGORA2 Enterococcus faecalis UAA948: Reactions with no subsystem
Organism: Enterococcus faecalis UAA948
11 reactions and 10 genes.

reaction | equation | compartment | EC | gene rule | PMID
ATPS4: ATP synthase (four protons for one ATP) | ADP [cytosol] + 4 H+ [extracellular space] + phosphate [cytosol] -> ATP [cytosol] + H2O [cytosol] + 3 H+ [cytosol] | several | 3.6.3.14 | unknown gene and U9G_RS15465 and U9G_RS15470 and unknown genes and U9G_RS15460 and U9G_RS15455 and unknown gene and U9G_RS15475 | -
CYTBD: cytochrome oxidase bd (ubiquinol-8: 2 protons) | 2 H+ [cytosol] + 0.5 O2 [cytosol] + Ubiquinol-8 [cytosol] -> H2O [cytosol] + 2 H+ [extracellular space] + Ubiquinone-8 [cytosol] | several | 1.10.3.14 | 1158542.3.1979_19.peg or 1158542.3.1980.peg | -
FRDO: frdo | Reduced ferredoxin + NADP+ -> Oxidized ferredoxin + H+ + NADPH | cytosol | 1.18.1.2 | - | -
HYD1: hydrogenase (ubiquinone-8: 2 protons) | Hydrogen [cytosol] + 2 H+ [cytosol] + Ubiquinone-8 [cytosol] -> 2 H+ [extracellular space] + Ubiquinol-8 [cytosol] | several | 1.12.99.6 | unknown gene and U9G_RS13700 and unknown genes | -
NADH5: NADH dehydrogenase (ubiquinone-8 ) | H+ + NADH + Ubiquinone-8 -> NAD+ + Ubiquinol-8 | cytosol | 1.6.5.3 | U9G_RS13670 or U9G_RS06385 | -
CYTBD2: cytochrome oxidase bd (menaquinol-8: 2 protons) | 2 H+ [cytosol] + Menaquinol 8 [cytosol] + 0.5 O2 [cytosol] -> H2O [cytosol] + 2 H+ [extracellular space] + Menaquinone 8 [cytosol] | several | 1.10.3.12 | 1158542.3.1979_19.peg or 1158542.3.1980.peg | -
NADH10: NADH dehydrogenase (menaquinone-8 & 0 protons) | H+ + Menaquinone 8 + NADH -> Menaquinol 8 + NAD+ | cytosol | 1.6.5.3 | U9G_RS13670 or U9G_RS06385 | -
TMAOR1: Trimethylamine N-oxide reductase (menaquinol 8) | H+ + Menaquinol 8 + Trimethylamine N-oxide -> H2O + Menaquinone 8 + trimethylamine | cytosol | 1.6.6.9 | - | -
bio1 | 0.0079397 10-Formyltetrahydrofolate + 0.0079397 2-Demethylmenaquinone 8 + 0.0079397 5-Methyltetrahydrofolate + 0.0079397 acyl carrier protein + 0.0018061 Peptidoglycan polymer (n subunits) + 0.0079397 Adenosylcobalamin + 0.0018061 Anteisoheptadecanoyllipoteichoic acid (n=24), linked, unsubstituted + 0.0018061 Anteisoheptadecanoyllipoteichoic acid (n=24), linked, N-acetyl-D-glucosamine + 0.0018061 Anteisoheptadecanoyllipoteichoic acid (n=24), linked, D-alanine substituted + 0.0018061 Anteisoheptadecanoyllipoteichoic acid (n=24), linked, glucose substituted + 0.26756 L-alanine + 0.0079397 S-Adenosyl-L-methionine + 0.1934 L-arginine + 0.14833 L-asparagine + 0.14833 L-aspartate + 41.2914 ATP + 0.0079397 calcium(2+) + 0.0079397 Chloride + 0.0085871 cardiolipin (tetraoctadecanoyl, n-C18:0) + 0.0085871 cardiolipin (14-methyl-hexadecanoyl, anteiso-C17) + 0.0085871 cardiolipin (15-methyl-hexadecanoyl, iso-C17) + 0.0079397 CoA + 0.0079397 Co2+ + 0.026124 CTP + 0.0079397 Cu2+ + 0.056954 L-cysteine + 0.016798 dATP + 0.010079 dCTP + 0.010079 dGTP + DNA replication + 0.016798 dTTP + 0.0079397 FAD + 0.0079397 Fe2+ + 0.0079397 Fe3+ + 0.261 L-glutamine + 0.261 L-glutamate + 0.40933 Glycine + 0.0018061 glycerol teichoic acid (n=45), linked, unsubstituted + 0.0018061 glycerol teichoic acid (n=45), linked, D-ala substituted + 0.0018061 glycerol teichoic acid (n=45), linked, glucose substituted + 0.0079397 Reduced glutathione + 0.042403 GTP + 41.257 H+ + 0.081948 L-histidine + 0.0018061 Isoheptadecanoyllipoteichoic acid (n=24), linked, unsubstituted + 0.0018061 Isoheptadecanoyllipoteichoic acid (n=24), linked, N-acetyl-D-glucosamine + 0.0018061 Isoheptadecanoyllipoteichoic acid (n=24), linked, D-alanine substituted + 0.0018061 Isoheptadecanoyllipoteichoic acid (n=24), linked, glucose substituted + 0.27043 L-isoleucine + 0.0079397 potassium + 0.34746 L-leucine + 0.3237 L-lysine + 0.1135 L-methionine + 0.0079397 magnesium + 0.0079397 Mn2+ + 0.0079397 Menaquinone 8 + 0.0079397 NAD+ + 0.0079397 NADP+ + 0.0085871 phosphatidylethanolamine (dioctadecanoyl, n-C18:0) + 0.0085871 Phosphatidylethanolamine (14-methyl-hexadecanoyl, anteiso-C17) + 0.0085871 Phosphatidylethanolamine (15-methyl-hexadecanoyl, iso-C17) + 0.0085871 Phosphatidylglycerol (dioctadecanoyl, n-C18:0) + 0.0085871 Phosphatidylglycerol (14-methyl-hexadecanoyl, anteiso-C17) + 0.0085871 Phosphatidylglycerol (15-methyl-hexadecanoyl, iso-C17) + 0.17619 L-phenylalanine + 0.0079397 Protoheme + 0.16103 L-proline + Protein biosynthesis + 0.0079397 Putrescine + 0.0079397 Pyridoxal 5-phosphate + 0.0079397 Ubiquinone-8 + 0.0079397 Riboflavin + RNA transcription + 0.21675 L-serine + 0.0079397 Siroheme + 0.0079397 sulfate + 0.0079397 Spermidine + 0.0018061 Stearoyllipoteichoic acid (n=24), linked, unsubstituted + 0.0018061 Stearoyllipoteichoic acid (n=24), linked, N-acetyl-D-glucosamine + 0.0018061 Stearoyllipoteichoic acid (n=24), linked, D-alanine substituted + 0.0018061 Stearoyllipoteichoic acid (n=24), linked, glucose substituted + 0.0018061 minor teichoic acid (acetylgalactosamine glucose phosphate, n=30) + 0.0079397 5,6,7,8-Tetrahydrofolate + 0.0079397 Thiamine diphosphate + 0.18684 L-threonine + 0.054496 L-tryptophan + 0.11104 L-tyrosine + 0.0018061 Undecaprenyl diphosphate + 0.028225 UTP + 0.30772 L-valine + 0.0079397 Zinc -> 0.0072242 Peptidoglycan polymer (n-1 subunits) + 41.257 ADP + 0.0079397 apoprotein + Produced biomass + 0.0079397 Cobinamide + 0.0079397 5,6-Dimethylbenzimidazole + 45.354 H2O + 41.2491 phosphate + 0.1849 Diphosphate | cytosol | - | - | -
NADH9: NADH dehydrogenase (demethylmenaquinone-8 & 0 protons) | 2-Demethylmenaquinone 8 + H+ + NADH -> 2-Demethylmenaquinol 8 + NAD+ | cytosol | 1.6.5.3 | U9G_RS06385 or U9G_RS13670 | -
TMAOR2: Trimethylamine N-oxide reductase (demethylmenaquinol 8) | 2-Demethylmenaquinol 8 + H+ + Trimethylamine N-oxide -> 2-Demethylmenaquinone 8 + H2O + trimethylamine | cytosol | 1.6.6.9 | - | -